One subsystem of KBase model GCF_000020545.1, a genome-scale metabolic model of Chlorobium phaeobacteroides BS1: 29 reactions and 13 genes.
The model file names no subsystems; reactions are grouped by the subsystem or pathway that their identifiers have in BiGG, VMH, KEGG or MetaCyc, so a group may be only a fragment of its pathway.

- ATP + H2CO3 + Holo-[carboxylase] ⇌ ADP + Phosphate + H+ + Carboxybiotin-carboxyl-carrier protein in the cytosol. biotin-carboxyl-carrier-protein:carbon-dioxide ligase (ADP-forming) (EC 6.3.4.14), encoded by CPHAMN1_RS12155 and CPHAMN1_RS01650 and CPHAMN1_RS01645.
- NADH + 2 H+ + (2E)-Dodecenoyl-[acp] → NAD + Dodecanoyl-ACP in the cytosol. Dodecanoyl-[acyl-carrier protein]:malonyl-CoA C-acyltransferase(decarboxylating, oxoacyl- and enoyl-reducing) (EC 1.3.1.9, 2.3.1.86), encoded by CPHAMN1_RS04005.
- Dodecanoyl-ACP + Malonyl-acyl-carrierprotein- → CO2 + 3-oxotetradecanoyl-acp + ACP in the cytosol. dodecanoyl-[acyl-carrier-protein]:malonyl-[acyl-carrier-protein] C-acyltransferase (decarboxylating) (EC 2.3.1.179, 2.3.1.180, 2.3.1.41), encoded by CPHAMN1_RS00920 and CPHAMN1_RS00940.
- NADP + HMA ⇌ NADPH + 3-oxotetradecanoyl-acp in the cytosol. (3R)-3-Hydroxytetradecanoyl-[acyl-carrier-protein]:NADP+ oxidoreductase (EC 1.1.1.100, 2.3.1.85, 2.3.1.86), encoded by CPHAMN1_RS00930 and CPHAMN1_RS01385 and CPHAMN1_RS02345 and CPHAMN1_RS06890.
- CoA + H+ + hexadecanoyl-acp ⇌ Palmitoyl-CoA + ACP in the cytosol. [Acyl-carrier-protein] acetyltransferase, encoded by CPHAMN1_RS00935.
- H+ + Malonyl-CoA + ACP ⇌ CoA + Malonyl-acyl-carrierprotein- in the cytosol. Malonyl-CoA:[acyl-carrier-protein] S-malonyltransferase (EC 2.3.1.39, 2.3.1.85, 2.3.1.86), encoded by CPHAMN1_RS00935.
- Butyryl-ACP + Malonyl-acyl-carrierprotein- → CO2 + 3-Oxohexanoyl-[acp] + ACP in the cytosol. butyryl-[acyl-carrier protein]:malonyl-[acyl-carrier-protein] C-acyltransferase (decarboxylating) (EC 2.3.1.179, 2.3.1.180, 2.3.1.41), encoded by CPHAMN1_RS00920 and CPHAMN1_RS00940.
- NADP + D-3-Hydroxyhexanoyl-[acp] ⇌ NADPH + 3-Oxohexanoyl-[acp] in the cytosol. (3R)-3-Hydroxyhexanoyl-[acyl-carrier-protein]:NADP+ oxidoreductase (EC 1.1.1.100, 2.3.1.85, 2.3.1.86), encoded by CPHAMN1_RS00930 and CPHAMN1_RS01385 and CPHAMN1_RS02345 and CPHAMN1_RS06890.
- Acetyl-CoA + ACP ⇌ CoA + Acetyl-ACP in the cytosol. acetyl-CoA:[acyl-carrier-protein] S-acetyltransferase (EC 2.3.1.179, 2.3.1.180, 2.3.1.38), encoded by CPHAMN1_RS00920 and CPHAMN1_RS00940.
- Malonyl-acyl-carrierprotein- + Acetyl-ACP → CO2 + Acetoacetyl-ACP + ACP in the cytosol. Acyl-[acyl-carrier-protein]:malonyl-[acyl-carrier-protein] C-acyltransferase (decarboxylating) (EC 2.3.1.179, 2.3.1.180, 2.3.1.41), encoded by CPHAMN1_RS00920 and CPHAMN1_RS00940.
- NADP + (R)-3-Hydroxybutanoyl-[acyl-carrier protein] ⇌ NADPH + Acetoacetyl-ACP in the cytosol. (3R)-3-Hydroxybutanoyl-[acyl-carrier protein]:NADP+ oxidoreductase (EC 1.1.1.100, 2.3.1.85, 2.3.1.86), encoded by CPHAMN1_RS02345 and CPHAMN1_RS01385 and CPHAMN1_RS00930 and CPHAMN1_RS06890.
- H2O + 2 NADP + CO2 + Myristoyl-ACP + ACP → 2 NADPH + 2 H+ + Dodecanoyl-ACP + Malonyl-acyl-carrierprotein- in the cytosol. fatty-acyl-ACP synthase (n-C14:0ACP), mitochondrial, no gene assigned.
- H+ + Hexanoyl-ACP + Malonyl-acyl-carrierprotein- → CO2 + 3-oxooctanoyl-acp + ACP in the cytosol. hexanoyl-[acyl-carrier protein]:malonyl-[acyl-carrier-protein] C-acyltransferase (decarboxylating) (EC 2.3.1.179, 2.3.1.180, 2.3.1.41), encoded by CPHAMN1_RS00920 and CPHAMN1_RS00940.
- NADP + (R)-3-Hydroxyoctanoyl-[acyl-carrier protein] ⇌ NADPH + H+ + 3-oxooctanoyl-acp in the cytosol. (3R)-3-Hydroxyoctanoyl-[acyl-carrier-protein]:NADP+ oxidoreductase (EC 1.1.1.100, 2.3.1.85, 2.3.1.86), encoded by CPHAMN1_RS02345 and CPHAMN1_RS01385 and CPHAMN1_RS00930 and CPHAMN1_RS06890.
- Decanoyl-ACP + Malonyl-acyl-carrierprotein- → CO2 + 3-oxododecanoyl-acp + ACP in the cytosol. Decanoyl-[acyl-carrier protein]:malonyl-[acyl-carrier-protein] C-acyltransferase (decarboxylating) (EC 2.3.1.179, 2.3.1.180, 2.3.1.41), encoded by CPHAMN1_RS00920 and CPHAMN1_RS00940.
- NADP + D-3-Hydroxydodecanoyl-[acp] ⇌ NADPH + 3-oxododecanoyl-acp in the cytosol. (3R)-3-Hydroxydodecanoyl-[acyl-carrier-protein]:NADP+ oxidoreductase (EC 1.1.1.100, 2.3.1.85, 2.3.1.86), encoded by CPHAMN1_RS00930 and CPHAMN1_RS01385 and CPHAMN1_RS02345 and CPHAMN1_RS06890.
- Myristoyl-ACP + Malonyl-acyl-carrierprotein- → CO2 + 3-oxohexadecanoyl-acp + ACP in the cytosol. Tetradecanoyl-[acyl-carrier protein]:malonyl-[acyl-carrier-protein] C-acyltransferase (decarboxylating) (EC 2.3.1.179, 2.3.1.180, 2.3.1.41), encoded by CPHAMN1_RS00920 and CPHAMN1_RS00940.
- NADP + R-3-hydroxypalmitoyl-acyl-carrierprotein- ⇌ NADPH + 3-oxohexadecanoyl-acp in the cytosol. (3R)-3-Hydroxypalmitoyl-[acyl-carrier-protein]:NADP+ oxidoreductase (EC 1.1.1.100, 2.3.1.85, 2.3.1.86), encoded by CPHAMN1_RS02345 and CPHAMN1_RS01385 and CPHAMN1_RS00930 and CPHAMN1_RS06890.
- Octanoyl-ACP + Malonyl-acyl-carrierprotein- → CO2 + 3-oxodecanoyl-acp + ACP in the cytosol. Octanoyl-[acyl-carrier protein]:malonyl-[acyl-carrier-protein] C-acyltransferase (decarboxylating) (EC 2.3.1.179, 2.3.1.180, 2.3.1.41), encoded by CPHAMN1_RS00920 and CPHAMN1_RS00940.
- NADP + (R)-3-Hydroxydecanoyl-[acyl-carrier protein] ⇌ NADPH + H+ + 3-oxodecanoyl-acp in the cytosol. (3R)-3-Hydroxydecanoyl-[acyl-carrier-protein]:NADP+ oxidoreductase (EC 1.1.1.100, 2.3.1.85, 2.3.1.86), encoded by CPHAMN1_RS00930 and CPHAMN1_RS01385 and CPHAMN1_RS02345 and CPHAMN1_RS06890.
- NADH + 2 H+ + (2E)-Decenoyl-[acp] → NAD + Decanoyl-ACP in the cytosol. Decanoyl-[acyl-carrier protein]:malonyl-CoA C-acyltransferase(decarboxylating, oxoacyl- and enoyl-reducing) (EC 1.3.1.9, 2.3.1.86), encoded by CPHAMN1_RS04005.
- NADH + 2 H+ + But-2-enoyl-[acyl-carrier protein] → NAD + Butyryl-ACP in the cytosol. Butyryl-[acyl-carrier protein]:malonyl-CoA C-acyltransferase(decarboxylating, oxoacyl- and enoyl-reducing) (EC 1.3.1.9, 2.3.1.86), encoded by CPHAMN1_RS04005.
- NADH + H+ + (2E)-Octadecenoyl-[acp] ⇌ NAD + Stearoyl-[acyl-carrier protein] in the cytosol. rxn07579 (EC 1.3.1.-, 1.3.1.9), encoded by CPHAMN1_RS04005.
- ATP + CoA + hexadecenoate → PPi + AMP + Hexadecenoyl-CoA in the cytosol. fatty-acid--CoA ligase (hexadecenoate), peroxisomal, encoded by CPHAMN1_RS06910 and CPHAMN1_RS06430.
- NADH + H+ + (2E)-Octenoyl-[acp] → NAD + Octanoyl-ACP in the cytosol. Octanoyl-[acyl-carrier protein]:malonyl-CoA C-acyltransferase(decarboxylating, oxoacyl- and enoyl-reducing) (EC 1.3.1.9, 2.3.1.86), encoded by CPHAMN1_RS04005.
- ATP + CoA + Palmitate → PPi + AMP + H+ + Palmitoyl-CoA in the cytosol. Palmitate:CoA ligase (AMP-forming) (EC 6.2.1.3), encoded by CPHAMN1_RS06430 and CPHAMN1_RS06910.
- NADH + H+ + (2E)-Hexadecenoyl-[acp] → NAD + hexadecanoyl-acp in the cytosol. Hexadecanoyl-[acyl-carrier protein]:malonyl-CoA C-acyltransferase(decarboxylating, oxoacyl- and enoyl-reducing) (EC 1.3.1.9, 2.3.1.86), encoded by CPHAMN1_RS04005.
- NADH + 2 H+ + (2E)-Tetradecenoyl-[acp] → NAD + Myristoyl-ACP in the cytosol. Tetradecanoyl-[acyl-carrier protein]:malonyl-CoA C-acyltransferase(decarboxylating, oxoacyl- and enoyl-reducing) (EC 1.3.1.9, 2.3.1.86), encoded by CPHAMN1_RS04005.
- NADH + H+ + (2E)-Hexenoyl-[acp] → NAD + Hexanoyl-ACP in the cytosol. Hexanoyl-[acyl-carrier protein]:malonyl-CoA C-acyltransferase(decarboxylating, oxoacyl- and enoyl-reducing) (EC 1.3.1.9, 2.3.1.86), encoded by CPHAMN1_RS04005.

Genes: CPHAMN1_RS00920, CPHAMN1_RS00940, CPHAMN1_RS12155, CPHAMN1_RS01650, CPHAMN1_RS01645, CPHAMN1_RS04005, CPHAMN1_RS00935, CPHAMN1_RS02345, CPHAMN1_RS01385, CPHAMN1_RS00930, CPHAMN1_RS06890, CPHAMN1_RS06910, CPHAMN1_RS06430

Subsystem: Fatty acid biosynthesis